Path2Models BMID000000141497: Reactions with no subsystem (part 1 of 4)
Organism: Acidithiobacillus ferrooxidans (strain ATCC 23270 / DSM 14882 / NCIB 8455)
616 reactions and 387 genes.

reaction | equation | compartment | EC | gene rule | PMID
Coenzyme B:coenzyme M:methanophenazine oxidoreductase | coenzyme M + Coenzyme B ⇌ CoM-S-S-CoB(4-) | intracellular | 1.8.98.1 | AFE_RS11675 or AFE_RS11695 or AFE_RS11850 or AFE_RS11680 or AFE_RS11700 or AFE_RS11690 | -
MNXR8196_i | methanophenazine + coenzyme M + coenzyme B(3-) ⇌ CoM-S-S-CoB(4-) + dihydromethanophenazine | intracellular | 1.8.98.1 | MetaCyc_GH3S_2549_MONOMER or MetaCyc_GH3S_2581_MONOMER | -
Cystathionine L-homocysteine-lyase (deaminating) | H2O + cystathionine ⇌ homocysteine zwitterion + NH4(+) + pyruvate | intracellular | 4.4.1.8 | AFE_RS01115 | -
MNXR49349_i | H2O + a [protein]-L-arginine ⇌ NH4(+) + a [protein]-L-citrulline | intracellular | 3.5.3.15 | MetaCyc_GH3S_2171_MONOMER | -
ammonia:acceptor oxidoreductase | AH2 + hydroxylamine ⇌ NH4(+) + H2O + an oxidized electron acceptor | intracellular | 1.7.99.1 | MetaCyc_GH3S_1653_MONOMER | -
MNXR62777_i | H(+) + AH2 + N-methylmyosmine ⇌ (S)-nicotine + an oxidized electron acceptor | intracellular | 1.3.99.- | - | -
MNXR62780_i | H2O + an oxidized electron acceptor + 4-oxo-4-(pyridin-3-yl)butanoate ⇌ AH2 + 4-(6-hydroxypyridin-3-yl)-4-oxobutanoate | intracellular | - | - | -
MNXR63485_i | AH2 + poly(sulfide) macromolecule ⇌ poly(sulfide) macromolecule + hydrogen sulfide + an oxidized electron acceptor | intracellular | 1.97.1.3 | MetaCyc_GH3S_2174_MONOMER or MetaCyc_GH3S_2175_MONOMER | -
MNXR37787_i | H(+) + poly(sulfide) macromolecule ⇌ elemental sulfur + hydrogen sulfide | intracellular | - | - | -
MNXR61975_i | hydrogen sulfide ⇌ elemental sulfur + H2 | intracellular | 1.97.1.3 | MetaCyc_GH3S_2174_MONOMER or MetaCyc_GH3S_2175_MONOMER | -
MNXR21063_i | tetrathionate(2-) + H2O ⇌ H(+) + elemental sulfur + trioxidosulfanidosulfate(1-) + sulfate | intracellular | - | MetaCyc_GH3S_28_MONOMER | -
MNXR24790_i | elemental sulfur + glutathione ⇌ S-sulfanylglutathionate(1-) | intracellular | - | - | -
MNXR23095_i | glutathione + intracellular S0 ⇌ S-sulfanylglutathionate(1-) | intracellular | - | - | -
MNXR37333_i | 2 H(+) + 2 S-sulfanylglutathionate(1-) ⇌ bisorganyltrisulfane + hydrogen sulfide | intracellular | - | - | -
MNXR63990_i | 2 5'-deoxyadenosine + 2 L-methionine zwitterion + a [lipoyl-carrier protein] N6-lipoyl-L-lysine ⇌ 2 S-adenosyl-L-methionine + a [lipoyl-carrier protein] N6-octanoyl-L-lysine + 2 hydrogen sulfide | intracellular | 2.8.1.8 | MetaCyc_GH3S_2565_MONOMER | -
MNXR63989_i | an octanoyl-[acp] + lipoylprotein ⇌ a [lipoyl-carrier protein] N6-octanoyl-L-lysine + holo-[acyl-carrier protein] | intracellular | 2.3.1.181 | MetaCyc_GH3S_2564_MONOMER | -
MNXR63877_i | ATP + octanoate + lipoylprotein ⇌ diphosphate(3-) + AMP + a [lipoyl-carrier protein] N6-octanoyl-L-lysine | intracellular | - | - | -
squalene synthase | H(+) + 2 Farnesyl diphosphate + NADPH ⇌ 2 diphosphate(3-) + squalene + NADP(+) | intracellular | 2.5.1.21 | AFE_RS09795 or MetaCyc_GH3S_2120_MONOMER | -
MNXR64065_i | H(+) + a cis,cis-delta15,27-3-oxo-C46:2-[acp] + NADPH ⇌ a cis,cis-delta15,27-3-hydroxyC46:2-[acp] + NADP(+) | intracellular | 1.1.1.100 | MetaCyc_GH3S_793_MONOMER or MetaCyc_GH3S_1904_MONOMER | -
MNXR23894_i | H(+) + a cis-vaccen-2-enoyl-[acp] + NADPH ⇌ a cis-vaccenoyl-[acp] + NADP(+) | intracellular | - | - | -
MNXR37890_i | H(+) + cis-vaccenate + holo-[acyl-carrier protein] ⇌ a cis-vaccenoyl-[acp] + H2O | intracellular | 3.1.2.14 | - | -
MNXR3146_i | H(+) + (S)-2-hydroxy-2-ethyl-3-oxobutanoate + NADPH ⇌ (2R,3R)-2,3-dihydroxy-3-methylpentanoate + NADP(+) | intracellular | 1.1.1.86 | MetaCyc_GH3S_747_MONOMER | -
MNXR64073_i | H(+) + a cis,cis-delta9,27-3-oxo-C46:2-[acp] + NADPH ⇌ a cis,cis-delta9,27-3-hydroxyC46:2-[acp] + NADP(+) | intracellular | 1.1.1.100 | MetaCyc_GH3S_793_MONOMER or MetaCyc_GH3S_1904_MONOMER | -
RXN-14023 | glycolaldehyde + H(+) + NADPH ⇌ ethylene glycol + NADP(+) | intracellular | - | MetaCyc_GH3S_846_MONOMER | -
MNXR64052_i | H(+) + a cis-delta7-3-oxo-C26:1-[acp] + NADPH ⇌ a cis-delta7-3-hydroxyC26:1-[acp] + NADP(+) | intracellular | 1.1.1.100 | MetaCyc_GH3S_793_MONOMER | -
MNXR23878_i | H(+) + NADPH + a 3-oxo-myristoyl-[acp] ⇌ NADP(+) + an (3R)-3-hydroxymyristoyl-[acp] | intracellular | 1.1.1.100 | MetaCyc_GH3S_793_MONOMER | -
MNXR38095_i | UDP-N-acetyl-alpha-D-glucosamine(2-) + an (3R)-3-hydroxymyristoyl-[acp] ⇌ UDP-3-O-[(3R)-3-hydroxytetradecanoyl]-N-acetyl-alpha-D-glucosamine + holo-[acyl-carrier protein] | intracellular | 2.3.1.129 | MetaCyc_GH3S_1452_MONOMER | -
MNXR64082_i | a cis,cis-delta11,29-3-oxo-C48:2-[acp] + CO(2) + holo-[acyl-carrier protein] ⇌ a cis,cis-delta9,27-C46:2-[acp] + a malonyl-[acp] | intracellular | 2.3.1.179 | MetaCyc_GH3S_796_MONOMER | -
MNXR64071_i | a malonyl-[acp] + a cis,cis-delta19-37-C56:2-[acp] ⇌ a cis,cis-delta21,39-3-oxo-C58:2-[acp] + CO(2) + holo-[acyl-carrier protein] | intracellular | 2.3.1.179 | MetaCyc_GH3S_796_MONOMER | -
MNXR64074_i | H(+) + a cis,cis-delta21,39-3-oxo-C58:2-[acp] + NADPH ⇌ a cis,cis-delta21,39-3-hydroxyC58:2-[acp] + NADP(+) | intracellular | 1.1.1.100 | MetaCyc_GH3S_793_MONOMER or MetaCyc_GH3S_1904_MONOMER | -
hydrogen:NADP+ oxidoreductase | H(+) + NADPH ⇌ NADP(+) + H2 | intracellular | 1.12.1.2, 1.12.1.3 | MetaCyc_GH3S_700_MONOMER or MetaCyc_GH3S_2174_MONOMER or MetaCyc_GH3S_2175_MONOMER | -
R09094 | H(+) + formate ⇌ CO(2) + H2 | intracellular | - | AFE_RS03275 or MetaCyc_GH3S_2148_MONOMER | -
pyruvate:NAD+ 2-oxidoreductase (CoA-acetylating) | CoA + pyruvate + NAD(+) ⇌ NADH(2-) + CO(2) + acetyl-CoA(4-) | intracellular | 1.2.1.-, 1.2.1.51, 1.2.4.1, 1.8.1.4, 2.3.1.12 | AFE_RS04490 or AFE_RS08405 or AFE_RS08410 or AFE_RS08760 or AFE_RS14065 or AFE_RS14070 or pdhA or MetaCyc_GH3S_3063_MONOMER | -
Acetyl-CoA:carbon-dioxide ligase (ADP-forming) | acetyl-CoA(4-) + Carboxybiotin-carboxyl-carrier protein ⇌ malonyl-CoA(5-) + Holo-[carboxylase] | intracellular | 6.4.1.2 | accC or accB or AFE_RS06830 or accD | -
biotin-carboxyl-carrier-protein:carbon-dioxide ligase (ADP-forming) | ATP + bicarbonate + Holo-[carboxylase] ⇌ Carboxybiotin-carboxyl-carrier protein + ADP + phosphate | intracellular | 6.3.4.14 | accC or accB or AFE_RS06830 or accD | -
Tetrahydrosarcinapterin + Acetyl-CoA <=> 5-Methyl-H4SPT + CoA + CO | 5,6,7,8-tetrahydrosarcinapterin + acetyl-CoA(4-) ⇌ 5-methyltetrahydrosarcinapterin(4-) + CoA + carbon monoxide(1+) | intracellular | 2.3.1.- | AFE_RS03660 | -
acetyl-CoA:acetoin O-acetyltransferase | H(+) + NADH(2-) + acetyl-CoA(4-) + acetaldehyde ⇌ CoA + acetoin + NAD(+) | intracellular | 2.3.1.190 | - | -
2-Propyn-1-al:NAD+ oxidoreductase | H2O + prop-2-ynal + NAD(+) ⇌ 2 H(+) + NADH(2-) + propynoate | intracellular | 1.2.1.3 | adh or exaC | -
2-Oxoglutarate dehydrogenase complex | CoA + 2-oxoglutarate + NAD(+) ⇌ NADH(2-) + CO(2) + succinyl-CoA(5-) | intracellular | 1.2.1.52, 1.2.4.2, 1.8.1.4, 2.3.1.61 | AFE_RS04490 or AFE_RS08760 or AFE_RS14065 | -
2-oxoglutarate:[dihydrolipoyllysine-residue succinyltransferase]-lipoyllysine 2-oxidoreductase (decarboxylating, acceptor-succinylating) | 2 H(+) + 2-oxoglutarate + Enzyme N6-(lipoyl)lysine ⇌ CO(2) + [Dihydrolipoyllysine-residue succinyltransferase] S-succinyldihydrolipoyllysine | intracellular | 1.2.4.2 | AFE_RS04490 or AFE_RS08760 or AFE_RS14065 | -
RXN-13158.c | NAD(+) + (2R,3S)-3-isopropylmalate(2-) ⇌ NADH(2-) + CO(2) + 4-methyl-2-oxopentanoate | intracellular | 1.1.1.85 | leuB or MetaCyc_GH3S_2070_MONOMER | -
MNXR63219_i | H(+) + a 2(R)-hydroperoxy fatty acid ⇌ CO(2) + H2O + fatty aldehyde | intracellular | - | - | -
MNXR64144_i | H2O + fatty aldehyde + NAD(+) ⇌ 2 H(+) + NADH(2-) + a 2,3,4-saturated fatty acid | intracellular | 1.2.1.- | - | -
MNXR20330_i | H(+) + NADH(2-) + a trans-2-enoyl-[acyl-carrier protein] ⇌ a 2,3,4-saturated fatty acyl-[acp] + NAD(+) | intracellular | 1.3.1.9 | MetaCyc_GH3S_420_MONOMER | -
MNXR20331_i | H(+) + a trans-2-enoyl-[acyl-carrier protein] + NADPH ⇌ NADP(+) + a 2,3,4-saturated fatty acyl-[acp] | intracellular | 1.3.1.10 | - | -
MNXR63931_i | a 1,2-diacylglycerol-3-phosphate + holo-[acyl-carrier protein] ⇌ 1-acyl-sn-glycerol 3-phosphate + a 2,3,4-saturated fatty acyl-[acp] | intracellular | 2.3.1.51 | - | -
acyl-ACP:1-acyl-sn-glycerol-3-phosphate 2-O-acyltransferase | a 1,2-diacylglycerol-3-phosphate + holo-[acyl-carrier protein] ⇌ 1-acyl-sn-glycerol 3-phosphate + acyl-[acyl-carrier protein] | intracellular | 2.3.1.51 | MetaCyc_GH3S_727_MONOMER | -
acyl-ACP:sn-glycerol-3-phosphate 1-O-acyltransferase | sn-glycerol 3-phosphate(2-) + acyl-[acyl-carrier protein] ⇌ 1-acyl-sn-glycerol 3-phosphate + holo-[acyl-carrier protein] | intracellular | 2.3.1.15 | - | -
MNXR64088_i | a cis,cis-delta5,17-C36:2-[acp] + a malonyl-[acp] ⇌ a cis,cis-delta7,19-3-oxo-C38:2-[acp] + CO(2) + holo-[acyl-carrier protein] | intracellular | 2.3.1.179 | MetaCyc_GH3S_796_MONOMER | -
MNXR64040_i | H(+) + a cis,cis-delta7,19-3-oxo-C38:2-[acp] + NADPH ⇌ a cis,cis-delta7,19-3-hydroxyC38:2-[acp] + NADP(+) | intracellular | 1.1.1.100 | MetaCyc_GH3S_793_MONOMER or MetaCyc_GH3S_1904_MONOMER | -
MNXR24130_i | H(+) + a 3-oxo-cis-Δ5-dodecenoyl-[acp] + NADPH ⇌ a 3R-hydroxy cis Δ5-dodecenoyl-[acp] + NADP(+) | intracellular | 1.1.1.100 | MetaCyc_GH3S_793_MONOMER or MetaCyc_GH3S_1904_MONOMER | -
MNXR24131_i | a trans-Δ3-cis-Δ5-dodecenoyl-[acp] + H2O ⇌ a 3R-hydroxy cis Δ5-dodecenoyl-[acp] | intracellular | 4.2.1.59 | MetaCyc_GH3S_1451_MONOMER | -
primary_alcohol:NADP+ oxidoreductase | H(+) + aldehyde + NADPH ⇌ NADP(+) + a primary alcohol | intracellular | 1.1.1.2, 1.1.1.71 | MetaCyc_GH3S_2083_MONOMER or MetaCyc_GH3S_846_MONOMER | -
phosphate-monoester phosphohydrolase | a primary alcohol + phosphate ⇌ phosphate monoester (0) + H2O | intracellular | 3.1.3.1, 3.1.3.2 | MetaCyc_GH3S_468_MONOMER | -
Carboxylic-ester hydrolase | H(+) + fatty acid anion + a primary alcohol ⇌ carboxylic ester + H2O | intracellular | 3.1.1.1 | MetaCyc_GH3S_957_MONOMER | -
MNXR64011_i | H(+) + a cis,cis-delta13,31-3-oxo-C50:2-[acp] + NADPH ⇌ a cis,cis-delta13,31-3-hydroxy C50:2-[acp] + NADP(+) | intracellular | 1.1.1.100 | MetaCyc_GH3S_793_MONOMER or MetaCyc_GH3S_1904_MONOMER | -
MNXR24132_i | H(+) + a trans-Δ3-cis-Δ5-dodecenoyl-[acp] + NADPH ⇌ a cis-Δ5-dodecenoyl-[acp] + NADP(+) | intracellular | 1.3.1.10 | - | -
MNXR37315_i | a 3-oxo-cis-Δ7-tetradecenoyl-[acp] + CO(2) + holo-[acyl-carrier protein] ⇌ a cis-Δ5-dodecenoyl-[acp] + a malonyl-[acp] | intracellular | 2.3.1.41 | MetaCyc_GH3S_1902_MONOMER or MetaCyc_GH3S_1906_MONOMER | -
MNXR36778_i | a 3-oxo-cis-vaccenoyl-[acp] + CO(2) + holo-[acyl-carrier protein] ⇌ a palmitoleoyl-[acp] + a malonyl-[acp] | intracellular | 2.3.1.179 | MetaCyc_GH3S_796_MONOMER | -
MNXR37888_i | H2O + a palmitoleoyl-[acp] ⇌ H(+) + holo-[acyl-carrier protein] + palmitoleate | intracellular | 3.1.2.14 | - | -
MNXR64048_i | a cis,cis-delta5,23-C42:2-[acp] + a malonyl-[acp] ⇌ a cis,cis-delta7,25-3-oxo-C44:2-[acp] + CO(2) + holo-[acyl-carrier protein] | intracellular | 2.3.1.179 | MetaCyc_GH3S_796_MONOMER | -
MNXR64056_i | H(+) + a cis,cis-delta7,25-3-oxo-C44:2-[acp] + NADPH ⇌ a cis,cis-delta7,25-3-hydroxyC44:2-[acp] + NADP(+) | intracellular | 1.1.1.100 | MetaCyc_GH3S_793_MONOMER or MetaCyc_GH3S_1904_MONOMER | -
MNXR24442_i | NADPH + a 3-oxo-behenoyl-[acp] ⇌ NADP(+) + a (R)-3-hydroxybehenoyl-[acp] | intracellular | 1.1.1.100 | MetaCyc_GH3S_793_MONOMER or MetaCyc_GH3S_1904_MONOMER | -
MNXR24505_i | H2O + a trans-docos-2-enoyl-[acp] ⇌ a (R)-3-hydroxybehenoyl-[acp] | intracellular | 4.2.1.- | - | -
MNXR23868_i | H(+) + NADPH + a 3-oxo-octanoyl-[acp] ⇌ a (R)-3-hydroxyoctanoyl-[acp] + NADP(+) | intracellular | 1.1.1.100 | MetaCyc_GH3S_793_MONOMER | -
MNXR20007_i | H2O + a trans oct-2-enoyl-[acp] ⇌ a (R)-3-hydroxyoctanoyl-[acp] | intracellular | 4.2.1.59 | - | -
MNXR64037_i | H(+) + a cis,cis-delta9,21-3-oxo-C40:2-[acp] + NADPH ⇌ a cis,cis-delta9,21-3-hydroxyC40:2-[acp] + NADP(+) | intracellular | 1.1.1.100 | MetaCyc_GH3S_793_MONOMER or MetaCyc_GH3S_1904_MONOMER | -
MNXR23871_i | H(+) + NADPH + a 3-oxo-decanoyl-[acp] ⇌ NADP(+) + an (R)-3-hydroxydecanoyl-[acp] | intracellular | 1.1.1.100 | MetaCyc_GH3S_793_MONOMER | -
MNXR20342_i | H2O + a trans-Δ2-decenoyl-[acp] ⇌ an (R)-3-hydroxydecanoyl-[acp] | intracellular | 4.2.1.59 | - | -
MNXR64025_i | H(+) + a cis,cis-delta17,35-3-oxo-C54:2-[acp] + NADPH ⇌ a cis,cis-delta17,35-3-hydroxyC54:2-[acp] + NADP(+) | intracellular | 1.1.1.100 | MetaCyc_GH3S_793_MONOMER or MetaCyc_GH3S_1904_MONOMER | -
MNXR64058_i | H(+) + a cis,cis-delta5,17-3-oxo-C36:2-[acp] + NADPH ⇌ a cis,cis-delta5,17-3-hydroxyC36:2[acp] + NADP(+) | intracellular | 1.1.1.100 | MetaCyc_GH3S_793_MONOMER or MetaCyc_GH3S_1904_MONOMER | -
protein-dithiol:NADP+ oxidoreductase | H(+) + [protein]-disulfide + NADPH ⇌ [protein]-dithiol + NADP(+) | intracellular | 1.8.1.8 | MetaCyc_GH3S_545_MONOMER | -
MNXR23874_i | H(+) + NADPH + a 3-oxo-dodecanoyl-[acp] ⇌ a (R)-3-hydroxydodecanoyl-[acp] + NADP(+) | intracellular | 1.1.1.100 | MetaCyc_GH3S_793_MONOMER | -
MNXR23875_i | H2O + a trans dodec-2-enoyl-[acp] ⇌ a (R)-3-hydroxydodecanoyl-[acp] | intracellular | 4.2.1.59 | - | -
MNXR64075_i | H(+) + a cis,cis-delta11,23-3-oxo-C42:2-[acp] + NADPH ⇌ a cis,cis-delta11,23-3-hydroxyC42:2-[acp] + NADP(+) | intracellular | 1.1.1.100 | MetaCyc_GH3S_793_MONOMER or MetaCyc_GH3S_1904_MONOMER | -
MNXR23861_i | H(+) + NADPH + an acetoacetyl-[acp] ⇌ NADP(+) + a (R)-3-hydroxybutanoyl-[acp] | intracellular | 1.1.1.100 | MetaCyc_GH3S_793_MONOMER or MetaCyc_GH3S_1904_MONOMER | -
MNXR20006_i | H2O + a crotonyl-[acp] ⇌ a (R)-3-hydroxybutanoyl-[acp] | intracellular | 4.2.1.59 | - | -
MNXR62733_i | H(+) + NADPH + 3-oxo-eicosatrienoyl-CoA ⇌ NADP(+) + 3-hydroxy-eicosatrienoyl-CoA | intracellular | 1.1.1.100 | MetaCyc_GH3S_793_MONOMER or MetaCyc_GH3S_1904_MONOMER | -
MNXR64086_i | H(+) + a cis-delta17-3-oxo-C36:1-[acp] + NADPH ⇌ a cis-delta17-3-hydroxyC36:1-[acp] + NADP(+) | intracellular | 1.1.1.100 | MetaCyc_GH3S_793_MONOMER | -
MNXR23864_i | H(+) + NADPH + a 3-oxo-hexanoyl-[acp] ⇌ an (R)-3-hydroxyhexanoyl-[acp] + NADP(+) | intracellular | 1.1.1.100 | MetaCyc_GH3S_793_MONOMER | -
MNXR23865_i | H2O + a trans hex-2-enoyl-[acp] ⇌ an (R)-3-hydroxyhexanoyl-[acp] | intracellular | 4.2.1.59 | - | -
MNXR20969_i | H(+) + a 3-oxo-cis-Δ9-hexadecenoyl-[acp] + NADPH ⇌ a 3R-hydroxy cis Δ9-hexadecenoyl-[acp] + NADP(+) | intracellular | 1.1.1.100 | MetaCyc_GH3S_793_MONOMER | -
MNXR20970_i | a 3R-hydroxy cis Δ9-hexadecenoyl-[acp] ⇌ a trans-Δ3-cis-Δ9-hexadecenoyl-[acp] + H2O | intracellular | 4.2.1.59 | - | -
MNXR20971_i | H(+) + a trans-Δ3-cis-Δ9-hexadecenoyl-[acp] + NADPH ⇌ NADP(+) + a palmitoleoyl-[acp] | intracellular | 1.3.1.10 | - | -
MNXR62742_i | H(+) + NADPH + a 3-oxo-docosapentaenoyl [acp] ⇌ NADP(+) + 3R-hydroxy-docosapentaenoyl [acp] | intracellular | 1.1.1.100 | MetaCyc_GH3S_793_MONOMER | -
MNXR64080_i | H(+) + a cis-delta5-3-oxo-C24:1-[acp] + NADPH ⇌ a cis-delta5-3-hydroxyC24:1-[acp] + NADP(+) | intracellular | 1.1.1.100 | MetaCyc_GH3S_793_MONOMER | -
MNXR23932_i | H(+) + a 3-oxo-stearoyl-[acp] + NADPH ⇌ a (R)-3-hydroxystearoyl-[acp] + NADP(+) | intracellular | 1.1.1.100 | MetaCyc_GH3S_793_MONOMER | -
MNXR23933_i | a trans-octadec-2-enoyl-[acp] + H2O ⇌ a (R)-3-hydroxystearoyl-[acp] | intracellular | 4.2.1.59 | - | -
MNXR64017_i | H(+) + a cis,cis-delta15,33-3-oxo-C52:2-[acp] + NADPH ⇌ a cis,cis-delta15,33-3-hydroxy C52:2-[acp] + NADP(+) | intracellular | 1.1.1.100 | MetaCyc_GH3S_793_MONOMER or MetaCyc_GH3S_1904_MONOMER | -
MNXR64024_i | H(+) + a cis,cis-delta5,23-3-oxo-C42:2-[acp] + NADPH ⇌ a cis,cis-delta5,23-3-hydroxyC42:2-[acp] + NADP(+) | intracellular | 1.1.1.100 | MetaCyc_GH3S_793_MONOMER or MetaCyc_GH3S_1904_MONOMER | -
MNXR64091_i | H(+) + a cis,cis-delta19,31-3-oxo-C50:2-[acp] + NADPH ⇌ a cis,cis-delta19,31-3-hydroxyC50:2-[acp] + NADP(+) | intracellular | 1.1.1.100 | MetaCyc_GH3S_793_MONOMER or MetaCyc_GH3S_1904_MONOMER | -
MNXR9994_i | H(+) + 3alpha,12alpha-dihydroxy-7-oxo-5beta-cholanate + NADPH ⇌ 7-epicholate + NADP(+) | intracellular | 1.1.1.201 | - | -
MNXR21510_i | H(+) + a 3-oxo-pimelyl-[acp] methyl ester + NADPH ⇌ a 3R-hydroxypimelyl-[acp] methyl ester + NADP(+) | intracellular | 1.1.1.100 | MetaCyc_GH3S_793_MONOMER | -
MNXR21511_i | a 3R-hydroxypimelyl-[acp] methyl ester ⇌ an enoylpimelyl-[acp] methyl ester + H2O | intracellular | 4.2.1.59 | - | -
MNXR21512_i | H(+) + an enoylpimelyl-[acp] methyl ester + NADPH ⇌ a pimelyl-[acp] methyl ester + NADP(+) | intracellular | 1.3.1.10 | - | -
MNXR21513_i | H(+) + a pimelyl-[acp] + methanol ⇌ a pimelyl-[acp] methyl ester + H2O | intracellular | 3.1.1.85 | MetaCyc_GH3S_244_MONOMER | -
MNXR21508_i | H(+) + an enoylglutaryl-[acp] methyl ester + NADPH ⇌ a glutaryl-[acp] methyl ester + NADP(+) | intracellular | 1.3.1.10 | - | -
MNXR37413_i | a 3-oxo-pimelyl-[acp] methyl ester + CO(2) + holo-[acyl-carrier protein] ⇌ a glutaryl-[acp] methyl ester + a malonyl-[acp] | intracellular | 2.3.1.41 | MetaCyc_GH3S_1902_MONOMER or MetaCyc_GH3S_1906_MONOMER | -
MNXR64076_i | a cis,cis-delta15,27-C46:2-[acp] + a malonyl-[acp] ⇌ a cis,cis-delta17,29-3-oxo-C48:2-[acp] + CO(2) + holo-[acyl-carrier protein] | intracellular | 2.3.1.179 | MetaCyc_GH3S_796_MONOMER | -
MNXR64079_i | H(+) + a cis,cis-delta17,29-3-oxo-C48:2-[acp] + NADPH ⇌ a cis,cis-delta17,29-3-hydroxyC48:2-[acp] + NADP(+) | intracellular | 1.1.1.100 | MetaCyc_GH3S_793_MONOMER or MetaCyc_GH3S_1904_MONOMER | -
MNXR62701_i | H(+) + NADPH + selenodiglutathione(2-) ⇌ H(+) + NADP(+) + glutathione + glutathioselenol(1-) | intracellular | - | - | -
MNXR62703_i | H(+) + NADPH + glutathioselenol(1-) ⇌ NADP(+) + glutathione + hydrogen selenide | intracellular | - | - | -
MNXR61974_i | H(+) + 2,4-dinitrophenyl-S-glutathione + Cl(-) ⇌ 1-chloro-2,4-dinitrobenzene + glutathione | intracellular | 2.5.1.18 | MetaCyc_GH3S_177_MONOMER or MetaCyc_GH3S_291_MONOMER or MetaCyc_GH3S_1470_MONOMER or MetaCyc_GH3S_2768_MONOMER or MetaCyc_GH3S_2589_MONOMER | -
MNXR63158_i | glutathione + 4-hydroxynon-2-enal ⇌ 4-hydroxy-2-nonenal-glutathione conjugate | intracellular | 2.5.1.18 | MetaCyc_GH3S_177_MONOMER or MetaCyc_GH3S_291_MONOMER or MetaCyc_GH3S_1470_MONOMER or MetaCyc_GH3S_2768_MONOMER or MetaCyc_GH3S_2589_MONOMER | -
MNXR20437_i | glutathione + RX ⇌ HX + a glutathione-toxin conjugate | intracellular | 2.5.1.18 | MetaCyc_GH3S_177_MONOMER or MetaCyc_GH3S_291_MONOMER or MetaCyc_GH3S_1470_MONOMER or MetaCyc_GH3S_2768_MONOMER or MetaCyc_GH3S_2589_MONOMER | -
MNXR23659_i | hypoglycin A + glutathione ⇌ hypoglycin B + L-cysteinylglycine | intracellular | 2.3.2.2 | MetaCyc_GH3S_785_MONOMER | -
MNXR20655_i | 2 glutathione + an oxidized glutaredoxin ⇌ glutathione disulfide(2-) + a reduced glutaredoxin | intracellular | 1.8.4.- | - | -
MNXR24028_i | H2O + arsenite(1-) + an oxidized glutaredoxin ⇌ a reduced glutaredoxin + arsenate(2-) | intracellular | 1.20.4.1 | MetaCyc_GH3S_2855_MONOMER | -
MNXR62674_i | 3 H(+) + selenous acid + AMP + glutathione disulfide(2-) ⇌ 2 H(+) + adenosine 5'-phosphoselenate + 2 glutathione | intracellular | 1.8.4.9 | - | -
S-(2-Hydroxyacyl)glutathione hydrolase | H2O + S-(2-hydroxyacyl)glutathione ⇌ glutathione + 2-hydroxy carboxylate | intracellular | 3.1.2.6 | MetaCyc_GH3S_397_MONOMER | -
12beta-hydroxysteroid:NADP+ 12-oxidoreductase | H(+) + 3alpha,7alpha-dihydroxy-12-oxo-5beta-cholanate + NADPH ⇌ 3alpha,7alpha,12beta-trihydroxy-5beta-cholanate + NADP(+) | intracellular | 1.1.1.238 | - | -
MNXR24381_i | a (1'-hydroxy-3',5'-dioxo-2'-(3''-oxobutanoyl)cyclohexyl)-3,5-dioxohexanethioate-[PKS-acp] + NADPH ⇌ a (1',5'-dihydroxy-3'-oxo-2'-(3''-oxobutanoyl)cyclohexyl)-3,5-dioxohexanethioate-[PKS-acp] + NADP(+) | intracellular | 1.3.1.- | MetaCyc_GH3S_1719_MONOMER or MetaCyc_GH3S_2528_MONOMER | -
MNXR20967_i | H(+) + a trans-Δ3-cis-Δ7-tetradecenoyl-[acp] + NADPH ⇌ a cis-Δ7-tetradecenoyl-[acp] + NADP(+) | intracellular | 1.3.1.10 | - | -
MNXR37316_i | a 3-oxo-cis-Δ9-hexadecenoyl-[acp] + CO(2) + holo-[acyl-carrier protein] ⇌ a cis-Δ7-tetradecenoyl-[acp] + a malonyl-[acp] | intracellular | 2.3.1.41 | - | -
MNXR64084_i | a cis-delta15-C34:1-[acp] + a malonyl-[acp] ⇌ a cis-delta17-3-oxo-C36:1-[acp] + CO(2) + holo-[acyl-carrier protein] | intracellular | 2.3.1.41 | MetaCyc_GH3S_1902_MONOMER or MetaCyc_GH3S_1906_MONOMER | -
MNXR64010_i | a cis,cis-delta11,29-C48:2-[acp] + a malonyl-[acp] ⇌ a cis,cis-delta13,31-3-oxo-C50:2-[acp] + CO(2) + holo-[acyl-carrier protein] | intracellular | 2.3.1.179 | MetaCyc_GH3S_796_MONOMER | -
MNXR64023_i | a cis,cis-delta7,19-C38:2-[acp] + a malonyl-[acp] ⇌ a cis,cis-delta9,21-3-oxo-C40:2-[acp] + CO(2) + holo-[acyl-carrier protein] | intracellular | 2.3.1.179 | MetaCyc_GH3S_796_MONOMER | -
MNXR38007_i | 1-palmitoyl-sn-glycerol 3-phosphate + a palmitoyl-[acp] ⇌ dipalmitoyl phosphatidate + holo-[acyl-carrier protein] | intracellular | 2.3.1.51 | - | -
MNXR64055_i | a cis,cis-delta17,35-C54:2-[acp] + a malonyl-[acp] ⇌ a cis,cis-delta19,37-3-oxo-C56:2-[acp] + CO(2) + holo-[acyl-carrier protein] | intracellular | 2.3.1.179 | MetaCyc_GH3S_796_MONOMER | -
MNXR64059_i | H(+) + a cis,cis-delta19,37-3-oxo-C56:2-[acp] + NADPH ⇌ a cis,cis-delta19,37-3-hydroxy-C56:2-[acp] + NADP(+) | intracellular | 1.1.1.100 | MetaCyc_GH3S_793_MONOMER or MetaCyc_GH3S_1904_MONOMER | -
3alpha,7alpha,12alpha-trihydroxy-5beta-cholanate:NADP+ 12-oxidoreductase | H(+) + 3alpha,7alpha-dihydroxy-12-oxo-5beta-cholanate + NADPH ⇌ cholate + NADP(+) | intracellular | 1.1.1.176 | - | -
MNXR21502_i | H(+) + NADH(2-) + 3-dehydrocholate ⇌ cholate + NAD(+) | intracellular | 1.1.1.- | - | -
3alpha,7alpha,12alpha-Trihydroxy-5beta-cholanate:NAD+ 7-oxidoreductase | H(+) + NADH(2-) + 3alpha,12alpha-dihydroxy-7-oxo-5beta-cholanate ⇌ cholate + NAD(+) | intracellular | 1.1.1.159 | MetaCyc_GH3S_2220_MONOMER | -
Hydrogen:NAD+ oxidoreductase | H(+) + NADH(2-) ⇌ NAD(+) + H2 | intracellular | 1.12.1.2, 1.8.1.15 | MetaCyc_GH3S_700_MONOMER | -
Reduced ferredoxin:dinitrogen oxidoreductase (ATP-hydrolysing) | H2 ⇌ 2 H(+) + 2 e(-) | intracellular | 1.18.6.1 | MetaCyc_GH3S_2144_MONOMER or MetaCyc_GH3S_2147_MONOMER | -
MNXR64198_i | thioredoxin ⇌ thioredoxin disulfide + 2 e(-) | intracellular | - | - | -
O3-acetyl-L-serine:thiosulfate 2-amino-2-carboxyethyltransferase (reducing, L-cysteine-forming) | H(+) + thioredoxin + trioxidosulfanidosulfate(1-) + O-acetyl-L-serine zwitterion ⇌ thioredoxin disulfide + acetate + L-cysteine zwitterion + HSO(3)(-) | intracellular | 2.5.1.47, 2.5.1.49, 4.2.99.8 | cysM | -
citrate oxaloacetate-lyase (forming acetate from the pro-S carboxymethyl group of citrate) | citrate ⇌ acetate + oxaloacetate | intracellular | 4.1.3.6 | AFE_RS14055 | -
O3-Acetyl-L-serine acetate-lyase (adding hydrogen sulfide) | 2 H(+) + acetate + L-selenocysteine zwitterion ⇌ H(+) + O-acetyl-L-serine zwitterion + hydrogen selenide | intracellular | 2.5.1.47 | MetaCyc_GH3S_2827_MONOMER | -
MNXR20754_i | H(+) + phenylmercury acetate ⇌ Hg(2+) + benzene + acetate | intracellular | 4.99.1.2 | - | -
Hg:NADP+ oxidoreductase | H(+) + mercury(0) + NADP(+) ⇌ Hg(2+) + NADPH | intracellular | 1.16.1.1 | MetaCyc_GH3S_2476_MONOMER | -
MNXR52452_i | a menaquinol + oxaloacetate ⇌ a menaquinone + (S)-malate | intracellular | 1.1.5.4 | - | -
MNXR52112_i | succinate(2-) + a menaquinone ⇌ a menaquinol + fumarate(2-) | intracellular | 1.3.5.4 | MetaCyc_GH3S_2545_MONOMER | -
MNXR63934_i | protoporphyrinogen(2-) + 3 a menaquinone ⇌ 3 a menaquinol + Protoporphyrin | intracellular | 1.3.5.3 | - | -
MNXR63898_i | 2 H(+) + H2 + a menaquinone ⇌ 2 H(+) + a menaquinol | intracellular | 1.12.99.6 | MetaCyc_GH3S_700_MONOMER or MetaCyc_GH3S_701_MONOMER or MetaCyc_GH3S_702_MONOMER | -
succinate:acceptor oxidoreductase | AH2 + fumarate(2-) ⇌ succinate(2-) + an oxidized electron acceptor | intracellular | 1.3.99.1 | MetaCyc_GH3S_2545_MONOMER | -
MNXR57578_i | 2 H(+) + 2-iminoacetate + 5'-deoxyadenosine + L-methionine zwitterion + 4-methylphenol + an oxidized electron acceptor ⇌ S-adenosyl-L-methionine + AH2 + L-tyrosine zwitterion | intracellular | 4.1.99.19 | - | -
ammonia monooxygenase | H2O + hydroxylamine + an oxidized electron acceptor ⇌ NH4(+) + AH2 + dioxygen | intracellular | 1.14.99.39 | - | -
(R)-2-hydroxy-acid:acceptor 2-oxidoreductase | pyruvate + AH2 ⇌ (R)-lactate + an oxidized electron acceptor | intracellular | 1.1.99.6 | MetaCyc_GH3S_3156_MONOMER | -
NADH:acceptor oxidoreductase | H(+) + NADH(2-) + an oxidized electron acceptor ⇌ AH2 + NAD(+) | intracellular | 1.6.99.3, 1.6.99.5 | MetaCyc_GH3S_2612_MONOMER or MetaCyc_GH3S_2613_MONOMER or MetaCyc_GH3S_2614_MONOMER or MetaCyc_GH3S_2615_MONOMER or MetaCyc_GH3S_2616_MONOMER or MetaCyc_GH3S_2617_MONOMER or MetaCyc_GH3S_2618_MONOMER or MetaCyc_GH3S_2619_MONOMER or MetaCyc_GH3S_2620_MONOMER or MetaCyc_GH3S_2621_MONOMER or MetaCyc_GH3S_2622_MONOMER or MetaCyc_GH3S_2623_MONOMER or MetaCyc_GH3S_2624_MONOMER or MetaCyc_GH3S_2625_MONOMER or MetaCyc_GH3S_1658_MONOMER or MetaCyc_GH3S_2406_MONOMER | -
MNXR62055_i | H2O + 3-demethylubiquinol-8 + an oxidized electron acceptor ⇌ 5-methoxy-2-methyl-3-octaprenylhydroquinone + AH2 + dioxygen | intracellular | 1.14.-.- | MetaCyc_GH3S_2384_MONOMER | -
MNXR36762_i | H(+) + 5-methoxy-2-methyl-3-octaprenylhydroquinone + S-adenosyl-L-homocysteine ⇌ S-adenosyl-L-methionine + 6-methoxy-2-octaprenylhydroquinone | intracellular | 2.1.1.201 | MetaCyc_GH3S_623_MONOMER | -
MNXR36761_i | H2O + NADP(+) + 6-methoxy-2-octaprenylhydroquinone ⇌ H(+) + 2-methoxy-6-(all-trans-octaprenyl)phenol + dioxygen + NADPH | intracellular | 1.14.13.- | MetaCyc_GH3S_2383_MONOMER or MetaCyc_GH3S_2384_MONOMER | -
MNXR63906_i | 4 H(+) + 2 H2O + 2 L-glutamine residue ⇌ 4 H(+) + 2 an ubiquinol + dioxygen | intracellular | 1.10.3.- | MetaCyc_GH3S_953_MONOMER or MetaCyc_GH3S_954_MONOMER | -
MNXR62587_i | 5 H(+) + 2 H2O + 2 L-glutamine residue ⇌ 5 H(+) + 2 an ubiquinol + dioxygen | intracellular | 1.10.3.10, 1.10.3.11 | MetaCyc_GH3S_953_MONOMER or MetaCyc_GH3S_954_MONOMER | -
MNXR64189_i | succinate(2-) + L-glutamine residue ⇌ an ubiquinol + fumarate(2-) | intracellular | 1.3.5.1 | MetaCyc_GH3S_2545_MONOMER | -
MNXR63948_i | (S)-dihydroorotate + L-glutamine residue ⇌ an ubiquinol + orotate | intracellular | 1.3.5.2, 1.3.99.11 | MetaCyc_GH3S_2259_MONOMER | -
MNXR61449_i | 2 a reduced c-type cytochrome + L-glutamine residue ⇌ an ubiquinol + 2 ferricytochrome c | intracellular | 1.10.2.2 | MetaCyc_GH3S_2724_MONOMER or MetaCyc_GH3S_2725_MONOMER or MetaCyc_GH3S_2726_MONOMER or MetaCyc_GH3S_3104_MONOMER or MetaCyc_GH3S_3105_MONOMER or MetaCyc_GH3S_3106_MONOMER | -
MNXR21696_i | H(+) + an ubiquinol + S-adenosyl-L-homocysteine ⇌ S-adenosyl-L-methionine + a demethylated ubiquinol | intracellular | 2.1.1.64 | MetaCyc_GH3S_1821_MONOMER | -
MNXR19361_i | H(+) + S-adenosyl-L-homocysteine + a protein L-β-isoaspartate α-methyl ester ⇌ S-adenosyl-L-methionine + a [protein]-L-β-isoaspartate | intracellular | 2.1.1.77 | MetaCyc_GH3S_469_MONOMER or MetaCyc_GH3S_2131_MONOMER | -
S-adenosyl-L-methionine:tRNA 5-methylaminomethyl-2-thiouridine methyltransferase | H(+) + S-adenosyl-L-homocysteine + tRNA containing 5-methylaminomethyl-2-thiouridylate ⇌ S-adenosyl-L-methionine + a tRNA containing 5-aminomethyl-2-thiouridine | intracellular | 2.1.1.61 | MetaCyc_GH3S_680_MONOMER | -
MNXR63937_i | S-adenosyl-L-homocysteine + a protein containing methylthiolated aspartate ⇌ S-adenosyl-L-methionine + protein polypeptide chain | intracellular | - | MetaCyc_GH3S_127_MONOMER | -
MNXR61742_i | protein polypeptide chain ⇌ a peptide | intracellular | 3.4.11.15, 3.4.11.20, 3.4.11.21, 3.4.11.3, 3.4.11.6, 3.4.18.1, 3.4.21.-, 3.4.21.1, 3.4.21.10, 3.4.21.100, 3.4.21.102, 3.4.21.103, 3.4.21.106, 3.4.21.107, 3.4.21.108, 3.4.21.109, 3.4.21.112, 3.4.21.117, 3.4.21.118, 3.4.21.12, 3.4.21.19, 3.4.21.2, 3.4.21.20, 3.4.21.25, 3.4.21.26, 3.4.21.3, 3.4.21.34, 3.4.21.35, 3.4.21.36, 3.4.21.37, 3.4.21.39, 3.4.21.4, 3.4.21.48, 3.4.21.49, 3.4.21.50, 3.4.21.53, 3.4.21.57, 3.4.21.59, 3.4.21.61, 3.4.21.62, 3.4.21.63, 3.4.21.64, 3.4.21.65, 3.4.21.66, 3.4.21.67, 3.4.21.70, 3.4.21.71, 3.4.21.76, 3.4.21.78, 3.4.21.79, 3.4.21.80, 3.4.21.81, 3.4.21.82, 3.4.21.90, 3.4.21.91, 3.4.21.92, 3.4.21.93, 3.4.21.94, 3.4.21.96, 3.4.21.97, 3.4.21.99, 3.4.22.1, 3.4.22.10, 3.4.22.15, 3.4.22.16, 3.4.22.2, 3.4.22.25, 3.4.22.27, 3.4.22.3, 3.4.22.30, 3.4.22.31, 3.4.22.32, 3.4.22.33, 3.4.22.34, 3.4.22.35, 3.4.22.37, 3.4.22.38, 3.4.22.39, 3.4.22.41, 3.4.22.42, 3.4.22.43, 3.4.22.44, 3.4.22.46, 3.4.22.47, 3.4.22.48, 3.4.22.50, 3.4.22.51, 3.4.22.52, 3.4.22.6, 3.4.22.67, 3.4.22.7, 3.4.22.8, 3.4.23.1, 3.4.23.12, 3.4.23.16, 3.4.23.18, 3.4.23.19, 3.4.23.2, 3.4.23.20, 3.4.23.21, 3.4.23.22, 3.4.23.23, 3.4.23.24, 3.4.23.25, 3.4.23.26, 3.4.23.28, 3.4.23.29, 3.4.23.3, 3.4.23.30, 3.4.23.31, 3.4.23.32, 3.4.23.34, 3.4.23.40, 3.4.23.41, 3.4.23.42, 3.4.23.44, 3.4.23.47, 3.4.23.49, 3.4.23.5, 3.4.24.1, 3.4.24.11, 3.4.24.12, 3.4.24.15, 3.4.24.17, 3.4.24.18, 3.4.24.20, 3.4.24.21, 3.4.24.22, 3.4.24.23, 3.4.24.24, 3.4.24.25, 3.4.24.26, 3.4.24.27, 3.4.24.28, 3.4.24.29, 3.4.24.30, 3.4.24.31, 3.4.24.33, 3.4.24.34, 3.4.24.35, 3.4.24.36, 3.4.24.37, 3.4.24.38, 3.4.24.39, 3.4.24.40, 3.4.24.41, 3.4.24.42, 3.4.24.43, 3.4.24.44, 3.4.24.45, 3.4.24.46, 3.4.24.47, 3.4.24.48, 3.4.24.49, 3.4.24.50, 3.4.24.51, 3.4.24.52, 3.4.24.53, 3.4.24.54, 3.4.24.6, 3.4.24.60, 3.4.24.61, 3.4.24.62, 3.4.24.63, 3.4.24.65, 3.4.24.66, 3.4.24.67, 3.4.24.69, 3.4.24.72, 3.4.24.73, 3.4.24.74, 3.4.24.78, 3.4.24.81, 3.4.24.83, 3.4.24.85, 3.4.25.1, 5.3.4.1 | MetaCyc_GH3S_872_MONOMER or MetaCyc_GH3S_912_MONOMER or MetaCyc_GH3S_972_MONOMER or MetaCyc_GH3S_520_MONOMER or MetaCyc_GH3S_910_MONOMER or MetaCyc_GH3S_911_MONOMER or MetaCyc_GH3S_524_MONOMER or MetaCyc_GH3S_1086_MONOMER | -